One subsystem of P3_H5 (Mvgnu/glyclact), a genome-scale metabolic model of an organism or community that the file does not name: 15 reactions and 20 genes.
The model file names no subsystems; reactions are grouped by the subsystem or pathway that their identifiers have in BiGG, VMH, KEGG or MetaCyc, so a group may be only a fragment of its pathway.

1. Murein polymerizing transglycosylase
   2 Undecaprenyl-diphospho-N-acetylmuramoyl-(N-acetylglucosamine)-L-ala-D-glu-meso-2,6-diaminopimeloyl-D-ala-D-ala [cytosol] -> 2 H+ [cytosol] + Two linked disacharide pentapeptide murein units (uncrosslinked, middle of chain) [periplasm] + 2 Undecaprenyl diphosphate [cytosol]
   Genes: GLKHGKOO_02079 or GLKHGKOO_02411 or GLKHGKOO_02489 or GLKHGKOO_03175 or GLKHGKOO_03477 or (GLKHGKOO_00812 and GLKHGKOO_02489) or (GLKHGKOO_00812 and GLKHGKOO_03175) or (GLKHGKOO_00812 and GLKHGKOO_03477) or (GLKHGKOO_00074 and GLKHGKOO_00812 and GLKHGKOO_02544) or (GLKHGKOO_00812 and GLKHGKOO_02489 and GLKHGKOO_02544) or (GLKHGKOO_00812 and GLKHGKOO_02544 and GLKHGKOO_03175) or (GLKHGKOO_00812 and GLKHGKOO_02544 and GLKHGKOO_03477)

2. Murein crosslinking transpeptidase 1A:(A2pm->D-ala) (periplasm)
   Two linked disacharide pentapeptide murein units (uncrosslinked, middle of chain) -> D-Alanine + Two disacharide linked murein units, pentapeptide crosslinked tetrapeptide (A2pm->D-ala) (middle of chain)  (periplasm)
   Genes: GLKHGKOO_02079 or GLKHGKOO_02412 or GLKHGKOO_02489 or GLKHGKOO_02549 or GLKHGKOO_03175 or GLKHGKOO_03263 or (GLKHGKOO_02412 and GLKHGKOO_02489 and GLKHGKOO_02549) or (GLKHGKOO_02412 and GLKHGKOO_02549 and GLKHGKOO_03175)

3. Murein D,D-carboxypeptidase (murein5px4p) (periplasm), EC 3.4.16.4
   H2O + Two disacharide linked murein units, pentapeptide crosslinked tetrapeptide (A2pm->D-ala) (middle of chain) -> D-Alanine + Two disacharide linked murein units, tetrapeptide corsslinked tetrapeptide (A2pm->D-ala) (middle of chain)  (periplasm)
   Genes: GLKHGKOO_00101 or GLKHGKOO_01008 or GLKHGKOO_01422 or GLKHGKOO_02121 or GLKHGKOO_02409

4. Murein L,D-carboxypeptidase (murein5px4p) (periplasm), EC 3.4.17.13
   H2O + Two disacharide linked murein units, pentapeptide crosslinked tetrapeptide (A2pm->D-ala) (middle of chain) -> D-Alanyl-D-alanine + Two disacharide linked murein units, tripeptide crosslinked tetrapeptide (A2pm->D-ala) (middle of chain)  (periplasm)
   Genes: GLKHGKOO_00620 or GLKHGKOO_00765 or GLKHGKOO_00922 or GLKHGKOO_01028

5. Murein crosslinking transpeptidase 1B:(A2pm->A2pm) (periplasm)
   Two linked disacharide pentapeptide murein units (uncrosslinked, middle of chain) -> D-Alanyl-D-alanine + Two disacharide linked murein units, pentapeptide corsslinked tripeptide (A2pm->A2pm) (middle of chain)  (periplasm)
   Genes: GLKHGKOO_00620 or GLKHGKOO_00922 or GLKHGKOO_02079 or GLKHGKOO_02489 or GLKHGKOO_03175

6. Murein L,D-carboxypeptidase (murein5px3p) (periplasm), EC 3.4.17.13
   H2O + Two disacharide linked murein units, pentapeptide corsslinked tripeptide (A2pm->A2pm) (middle of chain) -> D-Alanyl-D-alanine + Two disacharide linked murein units, tripeptide crosslinked tripeptide (A2pm->A2pm) (middle of chain)  (periplasm)
   Genes: GLKHGKOO_00620 or GLKHGKOO_00765 or GLKHGKOO_00922 or GLKHGKOO_01028

7. Murein D,D-carboxypeptidase (murein5p5p) (periplasm), EC 3.4.16.4
   H2O + Two linked disacharide pentapeptide murein units (uncrosslinked, middle of chain) -> D-Alanine + Two linked disacharide pentapeptide and tetrapeptide murein units (uncrosslinked, middle of chain)  (periplasm)
   Genes: GLKHGKOO_00101 or GLKHGKOO_01008 or GLKHGKOO_01422 or GLKHGKOO_02121 or GLKHGKOO_02409

8. Murein D,D-carboxypeptidase (murein5p4p) (periplasm), EC 3.4.16.4
   H2O + Two linked disacharide pentapeptide and tetrapeptide murein units (uncrosslinked, middle of chain) -> D-Alanine + Two linked disacharide tetrapeptide murein units (uncrosslinked, middle of chain)  (periplasm)
   Genes: GLKHGKOO_00101 or GLKHGKOO_01008 or GLKHGKOO_01422 or GLKHGKOO_02121 or GLKHGKOO_02409

9. Murein L,D-carboxypeptidase (murein4p4p) (periplasm), EC 3.4.17.13
   H2O + Two linked disacharide tetrapeptide murein units (uncrosslinked, middle of chain) -> D-Alanine + Two linked disacharide tetrapeptide and tripeptide murein units (uncrosslinked, middle of chain)  (periplasm)
   Genes: GLKHGKOO_00620 or GLKHGKOO_00765 or GLKHGKOO_00922 or GLKHGKOO_01028

10. Murein L,D-carboxypeptidase (murein4p3p) (periplasm), EC 3.4.17.13
   H2O + Two linked disacharide tetrapeptide and tripeptide murein units (uncrosslinked, middle of chain) -> D-Alanine + Two linked disacharide tripeptide murein units (uncrosslinked, middle of chain)  (periplasm)
   Genes: GLKHGKOO_00620 or GLKHGKOO_00765 or GLKHGKOO_00922 or GLKHGKOO_01028

11. Murein L,D-carboxypeptidase (murein5p5p) (periplasm), EC 3.4.17.13
   H2O + Two linked disacharide pentapeptide murein units (uncrosslinked, middle of chain) -> D-Alanyl-D-alanine + Two linked disacharide pentapeptide and tripeptide murein units (uncrosslinked, middle of chain)  (periplasm)
   Genes: GLKHGKOO_00620 or GLKHGKOO_00765 or GLKHGKOO_00922 or GLKHGKOO_01028

12. Murein D,D-carboxypeptidase (murein5p3p) (periplasm), EC 3.4.16.4
   H2O + Two linked disacharide pentapeptide and tripeptide murein units (uncrosslinked, middle of chain) -> D-Alanine + Two linked disacharide tetrapeptide and tripeptide murein units (uncrosslinked, middle of chain)  (periplasm)
   Genes: GLKHGKOO_00101 or GLKHGKOO_01008 or GLKHGKOO_01422 or GLKHGKOO_02121 or GLKHGKOO_02409

13. Murein polymerizing transglycosylase 2 (three linked units)
   Two linked disacharide pentapeptide murein units (uncrosslinked, middle of chain) [periplasm] + Undecaprenyl-diphospho-N-acetylmuramoyl-(N-acetylglucosamine)-L-ala-D-glu-meso-2,6-diaminopimeloyl-D-ala-D-ala [cytosol] -> H+ [cytosol] + Three linked disacharide pentapeptide murein units (uncrosslinked, middle of chain) [periplasm] + Undecaprenyl diphosphate [cytosol]
   Genes: GLKHGKOO_02079 or GLKHGKOO_02411 or GLKHGKOO_02489 or GLKHGKOO_03175 or GLKHGKOO_03477 or (GLKHGKOO_00812 and GLKHGKOO_02489) or (GLKHGKOO_00812 and GLKHGKOO_03175) or (GLKHGKOO_00812 and GLKHGKOO_03477) or (GLKHGKOO_00074 and GLKHGKOO_00812 and GLKHGKOO_02544) or (GLKHGKOO_00812 and GLKHGKOO_02489 and GLKHGKOO_02544) or (GLKHGKOO_00812 and GLKHGKOO_02544 and GLKHGKOO_03175) or (GLKHGKOO_00812 and GLKHGKOO_02544 and GLKHGKOO_03477)

14. Murein crosslinking transpeptidase 1A:(A2pm->D-ala) (periplasm)
   Three linked disacharide pentapeptide murein units (uncrosslinked, middle of chain) -> 2 D-Alanine + Three disacharide linked murein units (pentapeptide crosslinked tetrapeptide (A2pm->D-ala) tetrapeptide corsslinked tetrapeptide (A2pm->D-ala)) (middle of chain)  (periplasm)
   Genes: GLKHGKOO_02079 or GLKHGKOO_02412 or GLKHGKOO_02489 or GLKHGKOO_02549 or GLKHGKOO_03175 or GLKHGKOO_03263 or (GLKHGKOO_02412 and GLKHGKOO_02489 and GLKHGKOO_02549) or (GLKHGKOO_02412 and GLKHGKOO_02549 and GLKHGKOO_03175)

15. Murein D,D-carboxypeptidase (murein5px4px4p) (periplasm), EC 3.4.16.4
   H2O + Three disacharide linked murein units (pentapeptide crosslinked tetrapeptide (A2pm->D-ala) tetrapeptide corsslinked tetrapeptide (A2pm->D-ala)) (middle of chain) -> D-Alanine + Three disacharide linked murein units (tetrapeptide crosslinked tetrapeptide (A2pm->D-ala) & tetrapeptide corsslinked tetrapeptide (A2pm->D-ala)) (middle of chain)  (periplasm)
   Genes: GLKHGKOO_00101 or GLKHGKOO_01008 or GLKHGKOO_01422 or GLKHGKOO_02121 or GLKHGKOO_02409

Subsystem: Murein Biosynthesis